A KEGG organism pathway
Organism: Chlamydia psittaci 08DC60 (Prokaryotes > Bacteria > Chlamydiota > Chlamydia)
Projected from a reference pathway through KEGG orthologs, so not all of it need apply to this organism.

[Reaction sequence 1 (genes listed for only part of it)]
1) D-Glyceraldehyde 3-phosphate + Pyruvate <=> 1-Deoxy-D-xylulose 5-phosphate. Pyruvate + D-Glyceraldehyde 3-phosphate <=> 1-Deoxy-D-xylulose 5-phosphate + CO2 (R05636, EC 2.2.1.7). Catalysed by 1-deoxy-D-xylulose-5-phosphate synthase: dxs (CPS0D_0344).
2) 1-Deoxy-D-xylulose 5-phosphate => 2-C-Methyl-D-erythritol 4-phosphate. 2-C-Methyl-D-erythritol 4-phosphate + NADP+ <=> 1-Deoxy-D-xylulose 5-phosphate + NADPH + H+ (R05688, EC 1.1.1.267). Catalysed by 1-deoxy-D-xylulose-5-phosphate reductoisomerase: dxr (CPS0D_0486).
3) 2-C-Methyl-D-erythritol 4-phosphate => 4-(Cytidine 5'-diphospho)-2-C-methyl-D-erythritol. 2-C-Methyl-D-erythritol 4-phosphate + CTP <=> 4-(Cytidine 5'-diphospho)-2-C-methyl-D-erythritol + Diphosphate (R05633, EC 2.7.7.60). Catalysed by 2-C-methyl-D-erythritol 4-phosphate cytidylyltransferase: ispD (CPS0D_0185).
4) 4-(Cytidine 5'-diphospho)-2-C-methyl-D-erythritol => 2-Phospho-4-(cytidine 5'-diphospho)-2-C-methyl-D-erythritol. 4-(Cytidine 5'-diphospho)-2-C-methyl-D-erythritol + ATP <=> 2-Phospho-4-(cytidine 5'-diphospho)-2-C-methyl-D-erythritol + ADP (R05634, EC 2.7.1.148). Catalysed by 4-diphosphocytidyl-2-C-methyl-D-erythritol kinase: ispE (CPS0D_0881).
5) 2-Phospho-4-(cytidine 5'-diphospho)-2-C-methyl-D-erythritol => 2-C-Methyl-D-erythritol 2,4-cyclodiphosphate. 2-Phospho-4-(cytidine 5'-diphospho)-2-C-methyl-D-erythritol <=> 2-C-Methyl-D-erythritol 2,4-cyclodiphosphate + CMP (R05637, EC 4.6.1.12). Catalysed by 2-C-methyl-D-erythritol 2,4-cyclodiphosphate synthase: ispF (CPS0D_0223).
6) 2-C-Methyl-D-erythritol 2,4-cyclodiphosphate => 1-Hydroxy-2-methyl-2-butenyl 4-diphosphate. 2-C-Methyl-D-erythritol 2,4-cyclodiphosphate + 2 Reduced ferredoxin <=> 1-Hydroxy-2-methyl-2-butenyl 4-diphosphate + H2O + 2 Oxidized ferredoxin (R08689, EC 1.17.7.1). Catalysed by (E)-4-hydroxy-3-methylbut-2-enyl-diphosphate synthase: ispG (CPS0D_0464). Alternatively: 1-Hydroxy-2-methyl-2-butenyl 4-diphosphate + H2O + Oxidized flavodoxin <=> 2-C-Methyl-D-erythritol 2,4-cyclodiphosphate + Reduced flavodoxin (R10859, EC 1.17.7.3). Catalysed by (E)-4-hydroxy-3-methylbut-2-enyl-diphosphate synthase: ispG.
7) 1-Hydroxy-2-methyl-2-butenyl 4-diphosphate => Isopentenyl diphosphate. 1-Hydroxy-2-methyl-2-butenyl 4-diphosphate + 2 Reduced ferredoxin + 2 H+ <=> Isopentenyl diphosphate + 2 Oxidized ferredoxin + H2O (R05884, EC 1.17.7.4). Catalysed by 4-hydroxy-3-methylbut-2-en-1-yl diphosphate reductase: ispH (CPS0D_0805).
8) Isopentenyl diphosphate <=> Dimethylallyl diphosphate. Reaction R01123. No gene is listed for this step.

[Reaction sequence 2]
1) Dimethylallyl diphosphate + Isopentenyl diphosphate => Geranyl diphosphate. Dimethylallyl diphosphate + Isopentenyl diphosphate <=> Diphosphate + Geranyl diphosphate (R01658, EC 2.5.1.1). Catalysed by geranylgeranyl diphosphate synthase, type II: CPS0D_1087.
2) Geranyl diphosphate + Isopentenyl diphosphate => trans,trans-Farnesyl diphosphate. Geranyl diphosphate + Isopentenyl diphosphate <=> Diphosphate + trans,trans-Farnesyl diphosphate (R02003, EC 2.5.1.10). Catalysed by geranylgeranyl diphosphate synthase, type II: CPS0D_1087.
3) trans,trans-Farnesyl diphosphate + Isopentenyl diphosphate => Geranylgeranyl diphosphate. trans,trans-Farnesyl diphosphate + Isopentenyl diphosphate <=> Diphosphate + Geranylgeranyl diphosphate (R02061, EC 2.5.1.29). Catalysed by geranylgeranyl diphosphate synthase, type II: CPS0D_1087.

[Further reactions]
trans-Anhydromevalonate 5-phosphate => Isopentenyl phosphate. trans-Anhydromevalonate 5-phosphate <=> Isopentenyl phosphate + CO2 (R12895, EC 4.1.1.126). Catalysed by flavin prenyltransferase: CPS0D_0566.
1-Hydroxy-2-methyl-2-butenyl 4-diphosphate => Dimethylallyl diphosphate. Dimethylallyl diphosphate + 2 Oxidized ferredoxin + H2O <=> 1-Hydroxy-2-methyl-2-butenyl 4-diphosphate + 2 Reduced ferredoxin + 2 H+ (R08210, EC 1.17.7.4). Catalysed by 4-hydroxy-3-methylbut-2-en-1-yl diphosphate reductase: ispH.
trans,trans-Farnesyl diphosphate => di-trans,poly-cis-Undecaprenyl diphosphate. trans,trans-Farnesyl diphosphate + 8 Isopentenyl diphosphate <=> di-trans,poly-cis-Undecaprenyl diphosphate + 8 Diphosphate (R06447, EC 2.5.1.31). Catalysed by undecaprenyl diphosphate synthase: uppS (CPS0D_0199).

This pathway is Terpenoid backbone biosynthesis - Chlamydia psittaci 08DC60.
KEGG pathway cht00900
Class: Metabolism > Metabolism of terpenoids and polyketides
